One subsystem of AGORA2 Escherichia coli p0305293 2, a genome-scale metabolic model of Escherichia coli p0305293 2, version 2.01: 16 reactions and 9 genes.

1. 1-deoxy-D-xylulose 5-phosphate synthase, EC 4.1.3.37
   Glyceraldehyde 3-phosphate + H+ + Pyruvate -> CO2 + 1-deoxy-D-xylulose 5-phosphate  (cytosol)
   Genes: 1116090.3.760.peg

2. 1-deoxy-D-xylulose reductoisomerase, reversible, EC 1.1.1.267
   1-deoxy-D-xylulose 5-phosphate + H+ + NADPH <-> 2-C-methyl-D-erythritol 4-phosphate + NADP+  (cytosol)
   Genes: ECP03052932_RS02635

3. 2-C-methyl-D-erythritol 4-phosphate cytidylyltransferase, EC 2.7.7.60
   2-C-methyl-D-erythritol 4-phosphate + CTP + H+ -> 4-(cytidine 5-diphospho)-2-C-methyl-D-erythritol + Diphosphate  (cytosol)
   Genes: ECP03052932_RS16680

4. 4-(cytidine 5-diphospho)-2-C-methyl-D-erythritol kinase, EC 2.7.1.148
   4-(cytidine 5-diphospho)-2-C-methyl-D-erythritol + ATP -> 2-phospho-4-(cytidine 5-diphospho)-2-C-methyl-D-erythritol + ADP + H+  (cytosol)
   Genes: ECP03052932_RS08565

5. 2-C-methyl-D-erythritol 2,4-cyclodiphosphate synthase, EC 4.6.1.12
   2-phospho-4-(cytidine 5-diphospho)-2-C-methyl-D-erythritol -> 2-C-methyl-D-erythritol 2,4-cyclodiphosphate + CMP  (cytosol)
   Genes: ECP03052932_RS16675

6. 2C-methyl-D-erythritol 2,4 cyclodiphosphate dehydratase, EC 1.17.7.1
   2-C-methyl-D-erythritol 2,4-cyclodiphosphate + NADH -> 1-hydroxy-2-methyl-2-(E)-butenyl 4-diphosphate + H2O + NAD+  (cytosol)
   Genes: ECP03052932_RS15425

7. 1-hydroxy-2-methyl-2-(E)-butenyl 4-diphosphate reductase (dmpp), EC 1.17.1.2
   1-hydroxy-2-methyl-2-(E)-butenyl 4-diphosphate + H+ + NADH -> Dimethylallyl diphosphate + H2O + NAD+  (cytosol)
   Genes: ECP03052932_RS01910

8. 4-hydroxy-3-methylbut-2-enyl diphosphate reductase (NADP), reversible, EC 1.17.1.2
   1-hydroxy-2-methyl-2-(E)-butenyl 4-diphosphate + H+ + NADPH <-> Dimethylallyl diphosphate + H2O + NADP+  (cytosol)
   Genes: ECP03052932_RS01910

9. 1-hydroxy-2-methyl-2-(E)-butenyl 4-diphosphate reductase (ipdp), EC 1.17.1.2
   1-hydroxy-2-methyl-2-(E)-butenyl 4-diphosphate + H+ + NADH -> H2O + Isopentenyl diphosphate + NAD+  (cytosol)
   Genes: ECP03052932_RS01910

10. geranylgeranyltranstransferase, EC 2.5.1.81
   2-trans,6-trans,10-trans-geranylgeranyl diphosphate(3-) + Isopentenyl diphosphate -> all-trans-Pentaprenyl diphosphate + Diphosphate  (cytosol)
   Genes: ECP03052932_RS19570

11. trans-pentaprenyltranstransferase, EC 2.5.1.90
   Isopentenyl diphosphate + all-trans-Pentaprenyl diphosphate -> all-trans-Hexaprenyl diphosphate + Diphosphate  (cytosol)
   Genes: ECP03052932_RS19570

12. trans-hexaprenyltranstransferase, EC 2.5.1.30
   all-trans-Hexaprenyl diphosphate + Isopentenyl diphosphate -> all-trans-Heptaprenyl diphosphate + Diphosphate  (cytosol)
   Genes: ECP03052932_RS19570

13. all-trans-Heptaprenyltransferase, EC 2.5.1.90
   all-trans-Heptaprenyl diphosphate + Isopentenyl diphosphate -> all-trans-Octaprenyl diphosphate + Diphosphate  (cytosol)
   Genes: ECP03052932_RS19570

14. prenyl transferase, EC 2.5.1.30
   Farnesyl diphosphate + 4 Isopentenyl diphosphate -> all-trans-Heptaprenyl diphosphate + 4 Diphosphate  (cytosol)

15. isopentenyl-diphosphateNAD(P)+ oxidoreductase, EC 1.17.1.2
   1-hydroxy-2-methyl-2-(E)-butenyl 4-diphosphate + H+ + NADPH -> H2O + Isopentenyl diphosphate + NADP+  (cytosol)
   Genes: ECP03052932_RS01910

16. solanesyl-diphosphate:4-hydroxybenzoate nonaprenyltransferase
   4-hydroxybenzoate + all-trans-Nonaprenyl diphosphate; solanesyl diphosphate <-> Nonaprenyl-4-hydroxybenzoate + Diphosphate  (cytosol)
   Genes: ECP03052932_RS23780

Genes: ECP03052932_RS08565, ECP03052932_RS01910, ECP03052932_RS02635, 1116090.3.760.peg, ECP03052932_RS19570, ECP03052932_RS15425, ECP03052932_RS16675, ECP03052932_RS16680, ECP03052932_RS23780

Subsystem: Terpenoid backbone biosynthesis